One subsystem of Aliivibrio_sp_A20_bc64_testmultiplegenomes (TheMEMOLab/SalmonMicrobialGenomeAtlas_SMGA), a genome-scale metabolic model of an organism or community that the file does not name: 17 reactions and 19 genes.
The model file names no subsystems; reactions are grouped by the subsystem or pathway that their identifiers have in BiGG, VMH, KEGG or MetaCyc, so a group may be only a fragment of its pathway.

1. ATP D ribose 5 phosphotransferase, EC 2.7.1.15
   ATP + D-Ribose => H+ + ADP + Alpha-D-Ribose 5-phosphate  (cytosol)
   Genes: Aliivibrio_sp._A20_bc64__testmultiplegenomes.RAST.CDS.1887

2. ATP D ribose 5 phosphate diphosphotransferase, EC 2.7.6.1
   ATP + Alpha-D-Ribose 5-phosphate <=> H+ + AMP + 5-Phospho-alpha-D-ribose 1-diphosphate  (cytosol)
   Genes: Aliivibrio_sp._A20_bc64__testmultiplegenomes.RAST.CDS.2657

3. D ribose 5 phosphate aldose ketose isomerase, EC 5.3.1.6
   Alpha-D-Ribose 5-phosphate <=> D-Ribulose 5-phosphate  (cytosol)
   Genes: Aliivibrio_sp._A20_bc64__testmultiplegenomes.RAST.CDS.1216

4. D Ribulose 5 phosphate 3 epimerase, EC 5.1.3.1
   D-Ribulose 5-phosphate <=> D-Xylulose 5-phosphate  (cytosol)
   Genes: Aliivibrio_sp._A20_bc64__testmultiplegenomes.RAST.CDS.1010

5. Sedoheptulose 7 phosphate D glyceraldehyde 3 phosphate glycolaldehyde transferase, EC 2.2.1.1
   Glyceraldehyde 3-phosphate + Sedoheptulose 7-phosphate <=> Alpha-D-Ribose 5-phosphate + D-Xylulose 5-phosphate  (cytosol)
   Genes: Aliivibrio_sp._A20_bc64__testmultiplegenomes.RAST.CDS.3300 or Aliivibrio_sp._A20_bc64__testmultiplegenomes.RAST.CDS.1174

6. D Ribose 1 5 phosphomutase, EC 5.4.2.2, 5.4.2.7
   Alpha-D-Ribose 1-phosphate <=> Alpha-D-Ribose 5-phosphate  (cytosol)
   Genes: Aliivibrio_sp._A20_bc64__testmultiplegenomes.RAST.CDS.227

7. ATP 2 dehydro 3 deoxy D gluconate 6 phosphotransferase, EC 2.7.1.178, 2.7.1.45
   ATP + 2-Dehydro-3-deoxy-D-gluconate => H+ + ADP + 2-Dehydro-3-deoxy-D-gluconate 6-phosphate  (cytosol)
   Genes: Aliivibrio_sp._A20_bc64__testmultiplegenomes.RAST.CDS.2861 or Aliivibrio_sp._A20_bc64__testmultiplegenomes.RAST.CDS.3034

8. 2 dehydro 3 deoxy D gluconate 6 phosphate D glyceraldehyde 3 phosphate lyase, EC 4.1.2.-, 4.1.2.14
   2-Dehydro-3-deoxy-D-gluconate 6-phosphate => Pyruvate + Glyceraldehyde 3-phosphate  (cytosol)
   Genes: Aliivibrio_sp._A20_bc64__testmultiplegenomes.RAST.CDS.2131 or Aliivibrio_sp._A20_bc64__testmultiplegenomes.RAST.CDS.635 or Aliivibrio_sp._A20_bc64__testmultiplegenomes.RAST.CDS.2862 or Aliivibrio_sp._A20_bc64__testmultiplegenomes.RAST.CDS.3035

9. 2 deoxy D ribose 5 phosphate acetaldehyde lyase D glyceraldehyde 3 phosphate forming, EC 4.1.2.4
   2-Deoxy-D-ribose 5-phosphate <=> Acetaldehyde + Glyceraldehyde 3-phosphate  (cytosol)
   Genes: Aliivibrio_sp._A20_bc64__testmultiplegenomes.RAST.CDS.229

10. sedoheptulose 7 phosphate D glyceraldehyde 3 phosphate glyceronetransferase, EC 2.2.1.2
   Glyceraldehyde 3-phosphate + Sedoheptulose 7-phosphate <=> D-Fructose 6-phosphate + D-Erythrose 4-phosphate  (cytosol)
   Genes: Aliivibrio_sp._A20_bc64__testmultiplegenomes.RAST.CDS.3301

11. ATP D Gluconate 6 phosphotransferase, EC 2.7.1.12
   ATP + D-Gluconate => H+ + ADP + 6-Phospho-D-gluconate  (cytosol)
   Genes: Aliivibrio_sp._A20_bc64__testmultiplegenomes.RAST.CDS.2133

12. 6 phospho D gluconate NADP plus 2 oxidoreductase decarboxylating, EC 1.1.1.351, 1.1.1.44
   NADP+ + 6-Phospho-D-gluconate => CO2 + NADPH + D-Ribulose 5-phosphate  (cytosol)
   Genes: Aliivibrio_sp._A20_bc64__testmultiplegenomes.RAST.CDS.3649 or Aliivibrio_sp._A20_bc64__testmultiplegenomes.RAST.CDS.3649

13. 6 Phospho D gluconate hydro lyase2 dehydro 3 deoxy 6 phospho D gluconate forming, EC 4.2.1.12
   6-Phospho-D-gluconate => H2O + 2-Dehydro-3-deoxy-D-gluconate 6-phosphate  (cytosol)
   Genes: Aliivibrio_sp._A20_bc64__testmultiplegenomes.RAST.CDS.2134

14. 6 Phospho D gluconate hydro lyase2 dehydro 3 deoxy 6 phospho D gluconate forming, EC 4.2.1.12
   6-Phospho-D-gluconate => H2O + 2-Dehydro-3-deoxy-D-galactonate 6-phosphate  (cytosol)
   Genes: Aliivibrio_sp._A20_bc64__testmultiplegenomes.RAST.CDS.2134

15. 6 Phospho D glucono 1 5 lactone lactonohydrolase, EC 3.1.1.31
   H2O + 6-phospho-D-glucono-1,5-lactone => H+ + 6-Phospho-D-gluconate  (cytosol)
   Genes: Aliivibrio_sp._A20_bc64__testmultiplegenomes.RAST.CDS.3650

16. 2 deoxy D ribose 1 phosphate 1 5 phosphomutase, EC 5.4.2.7
   2-Deoxy-D-ribose 1-phosphate <=> 2-Deoxy-D-ribose 5-phosphate  (cytosol)
   Genes: Aliivibrio_sp._A20_bc64__testmultiplegenomes.RAST.CDS.227

17. R02750, EC 2.7.1.15
   H+ + ADP + 2-Deoxy-D-ribose 5-phosphate <=> ATP + Deoxyribose  (cytosol)
   Genes: Aliivibrio_sp._A20_bc64__testmultiplegenomes.RAST.CDS.1887

Genes: Aliivibrio_sp._A20_bc64__testmultiplegenomes.RAST.CDS.2657, Aliivibrio_sp._A20_bc64__testmultiplegenomes.RAST.CDS.1887, Aliivibrio_sp._A20_bc64__testmultiplegenomes.RAST.CDS.1216, Aliivibrio_sp._A20_bc64__testmultiplegenomes.RAST.CDS.227, Aliivibrio_sp._A20_bc64__testmultiplegenomes.RAST.CDS.229, Aliivibrio_sp._A20_bc64__testmultiplegenomes.RAST.CDS.3649, Aliivibrio_sp._A20_bc64__testmultiplegenomes.RAST.CDS.1010, Aliivibrio_sp._A20_bc64__testmultiplegenomes.RAST.CDS.2861, Aliivibrio_sp._A20_bc64__testmultiplegenomes.RAST.CDS.3034, Aliivibrio_sp._A20_bc64__testmultiplegenomes.RAST.CDS.3300, Aliivibrio_sp._A20_bc64__testmultiplegenomes.RAST.CDS.1174, Aliivibrio_sp._A20_bc64__testmultiplegenomes.RAST.CDS.2133, Aliivibrio_sp._A20_bc64__testmultiplegenomes.RAST.CDS.3301, Aliivibrio_sp._A20_bc64__testmultiplegenomes.RAST.CDS.3650, Aliivibrio_sp._A20_bc64__testmultiplegenomes.RAST.CDS.2134, Aliivibrio_sp._A20_bc64__testmultiplegenomes.RAST.CDS.2131, Aliivibrio_sp._A20_bc64__testmultiplegenomes.RAST.CDS.635, Aliivibrio_sp._A20_bc64__testmultiplegenomes.RAST.CDS.2862, Aliivibrio_sp._A20_bc64__testmultiplegenomes.RAST.CDS.3035

Subsystem: Pentose phosphate pathway